Amino acids and related molecules in an organism or community that the file does not name
Subsystem of NbombycisCQ1 (maureencarey/paradigm), a genome-scale metabolic model of an organism or community that the file does not name. It holds 3 reactions and 2 genes.
The model file names no subsystems; reactions are grouped by the subsystem or pathway that their identifiers have in BiGG, VMH, KEGG or MetaCyc, so a group may be only a fragment of its pathway.

1. Imidazoleglycerol phosphate dehydratase (IGPDH_1), EC 4.2.1.19
   D-erythro-1-(Imidazol-4-yl)glycerol 3-phosphate + H+ -> H2O + 3-(Imidazol-4-yl)-2-oxopropyl phosphate  (cytoplasm)
   Genes: NBO_160g0001
   Rhea 11043, 11040; KEGG R03457; MetaNetX MNXR100813

2. Ornithine transaminase (ORNTA_1), EC 2.6.1.13
   2-Oxoglutarate + L Ornithine -> L-Glutamate 5-semialdehyde + L-Glutamate  (cytoplasm)
   Genes: NBO_240g0001
   Rhea 25160, 25161; KEGG R00667; MetaNetX MNXR102220

3. Gamma glutamyltransferase (GGTAe2), EC 3.4.19.13
   Reduced glutathione + H2O -> Cys Gly + L-Glutamate  (extracellular)
   Rhea 28808, 28810; KEGG R00494; MetaNetX MNXR100136